Amino acids and related molecules in Enterococcus faecium DO
Subsystem of EMBL GEMs Enterococcus faecium DO, a genome-scale metabolic model of Enterococcus faecium DO. It holds 9 reactions and 5 genes.
The model file names no subsystems; reactions are grouped by the subsystem or pathway that their identifiers have in BiGG, VMH, KEGG or MetaCyc, so a group may be only a fragment of its pathway.

1. Tetrahydrodipicolinate acetyltransferase, EC 2.3.1.-, 2.3.1.89
   Acetyl-CoA + H2O + 2,3,4,5-Tetrahydrodipicolinate → CoA + N Acetyl L 2 amino 6 oxopimelate  (cytosol)
   Genes: YP_006375086.1

2. Acetyl L L diaminopimelate aminotransferase
   L-Glutamate + N Acetyl L 2 amino 6 oxopimelate → 2-Oxoglutarate + N6 Acetyl LL 2 6 diaminopimelate  (cytosol)
   Genes: YP_006375090.1

3. N6 acetyl LL 2 6 diaminoheptanedioate amidohydrolase
   H2O + N6 Acetyl LL 2 6 diaminopimelate ⇌ LL-2,6-Diaminoheptanedioate + Acetate  (cytosol)
   Genes: YP_006375089.1

4. Ornithine transacetylase, EC 2.3.1.35
   N2-Acetyl-L-ornithine + L-Glutamate ⇌ N-Acetyl-L-glutamate + L Ornithine  (cytosol)

5. Ornithine carbamoyltransferase, EC 2.1.3.3
   Carbamoyl phosphate + L Ornithine ⇌ L-Citrulline + H+ + Phosphate  (cytosol)

6. L methionine R oxide reductase  trdrd
   Reduced thioredoxin + L methionine R oxide → H2O + L-Methionine + Oxidized thioredoxin  (cytosol)
   Genes: YP_006374746.1

7. L methionine R oxide  H2O2
   Hydrogen peroxide + L-Methionine → H2O + L methionine R oxide  (cytosol)
   Genes: YP_006374746.1

8. L methionine S oxide reductase  H2O2
   Hydrogen peroxide + L-Methionine → H2O + L Methionine S oxide  (cytosol)
   Genes: YP_006377259.1

9. L methionine S oxide reductase  trdrd, EC 1.8.4.13, 1.8.4.14
   Reduced thioredoxin + L Methionine S oxide → H2O + L-Methionine + Oxidized thioredoxin  (cytosol)
   Genes: YP_006377259.1